AGORA2 Escherichia coli XH001: Cell wall biosynthesis
Organism: Escherichia coli XH001
36 reactions and 23 genes.

1. Ethanolamine ammonia-lyase (ETHAAL), EC 4.3.1.7
   Ethanolamine → Acetaldehyde + Ammonium  (cytosol)
   Genes: IAM_RS17420 or IAM_RS17425
   Rhea 15316; KEGG R00749; MetaNetX MNXR97968

2. glucosamine-1-phosphate N-acetyltransferase (G1PACT), EC 2.3.1.157
   Acetyl-CoA + D-Glucosamine 1-phosphate → N-Acetyl-D-glucosamine 1-phosphate + CoA + H+  (cytosol)
   Genes: 1069495.4.1896_5_4.peg
   MetaNetX MNXR2417

3. glutamine synthetase (uaaAgld) (GLNSP1), EC 6.3.1.2
   ATP + Ammonium + Undecaprenyl-diphospho-N-acetylmuramoyl-(N-acetylglucosamine)-L-alanyl-D-glutamyl-L-lysyl-D-alanyl-D-alanine → ADP + H+ + phosphate + Undecaprenyl-diphospho-N-acetylmuramoyl-(N-acetylglucosamine)-L-alanyl-D-glutaminyl-L-lysyl-D-alanyl-D-alanine  (cytosol)
   Genes: IAM_RS11840
   MetaNetX MNXR83019

4. 3-hydroxybutyryl-CoA dehydrogenase (HBCD), EC 1.1.1.157
   3-hydroxyadipyl-CoA + NAD+ → 2 H+ + NADH + 3-Oxoadipyl-CoA  (cytosol)

5. Hexadecanoyl(palmitoyl)-glycerol-3-phosphate O-acyltransferase (HDG3PACT)
   Glycerol 3-phosphate + fa6coa,Iso-C16:0 CoA Isohexadecanoyl-CoA ⇌ 1-hexadecanoyl-sn-glycerol 3-phosphate + CoA  (cytosol)
   Genes: IAM_RS07625 or (IAM_RS08375 and IAM_RS10485)
   MetaNetX MNXR80496

6. phosphoglucosamine mutase (PGAMT), EC 5.4.2.10
   D-Glucosamine 1-phosphate ⇌ D-Glucosamine 6-phosphate  (cytosol)
   Genes: 1069495.4.2666_3.peg
   MetaNetX MNXR4183

7. Stearoyl-glycerol-3-phosphate O-acyltransferase (SGAT)
   Glycerol 3-phosphate + Stearoyl-CoA (n-C18:0CoA) → 1-octadecanoyl-sn-glycerol 3-phosphate + CoA  (cytosol)
   Genes: IAM_RS07625 or (IAM_RS08375 and IAM_RS10485)
   MetaNetX MNXR92341

8. Tetradecanoyl-CoA(myristoyl)-glycerol-3-phosphate O-acyltransferase (TDG3PACT)
   Glycerol 3-phosphate + Tetradecanoyl-CoA (n-C14:0CoA) ⇌ 1-tetradecanoyl-sn-glycerol 3-phosphate + CoA  (cytosol)
   Genes: IAM_RS07625 or (IAM_RS08375 and IAM_RS10485)
   MetaNetX MNXR28660

9. dTDP-4-amino-4,6-dideoxy-D-glucose transaminase (TDPAGTA), EC 2.6.1.59
   dTDP-4-dehydro-6-deoxy-alpha-D-glucose(2-) + L-glutamate → 2-Oxoglutarate + dTDP-4-amino-4,6-dideoxy-D-galactose  (cytosol)
   Genes: IAM_RS08035
   MetaNetX MNXR76035

10. dTDP-4-amino-4,6-dideoxy-D-glucose acetyltransferase (TDPADGAT), EC 2.3.1.210
   Acetyl-CoA + dTDP-4-amino-4,6-dideoxy-D-galactose → CoA + dTDP-4-acetamido-4,6-dideoxy-D-galactose + H+  (cytosol)
   Genes: IAM_RS08040
   MetaNetX MNXR94268

11. DTDP-4-Dehydrorhamnose 3, 5-Epimerase (TDPDRE), EC 5.1.3.13
   dTDP-4-dehydro-6-deoxy-alpha-D-glucose(2-) → dTDP-4-dehydro-6-deoxy-L-mannose(2-)  (cytosol)
   Genes: IAM_RS07410
   MetaNetX MNXR74752

12. myristoyl-lipoteichoic acid synthesis (n=24), linked, N-acetylglucosamine substituted (TECA5S140), EC 2.7.8.-
   Myristoyllipoteichoic acid (n=24), linked, unsubstituted + 24 UDP-N-acetyl-alpha-D-glucosamine(2-) ⇌ 24 H+ + Myristoyllipoteichoic acid (n=24), linked, N-acetyl-D-glucosamine + 24 UDP  (cytosol)
   Genes: IAM_RS08070
   MetaNetX MNXR67455

13. palmitoyl-lipoteichoic acid synthesis (n=24), linked, N-acetylglucosamine substituted (TECA5S160), EC 2.7.8.-
   Palmitoyllipoteichoic acid (n=24), linked, unsubstituted + 24 UDP-N-acetyl-alpha-D-glucosamine(2-) ⇌ 24 H+ + Palmitoyllipoteichoic acid (n=24), linked, N-acetyl-D-glucosamine + 24 UDP  (cytosol)
   Genes: IAM_RS08070
   MetaNetX MNXR67454

14. stearoyl-lipoteichoic acid synthesis (n=24), linked, N-acetylglucosamine substituted (TECA5S180), EC 2.7.8.-
   Stearoyllipoteichoic acid (n=24), linked, unsubstituted + 24 UDP-N-acetyl-alpha-D-glucosamine(2-) ⇌ 24 H+ + Stearoyllipoteichoic acid (n=24), linked, N-acetyl-D-glucosamine + 24 UDP  (cytosol)
   Genes: IAM_RS08070
   MetaNetX MNXR67456

15. anteisopentadecanoyl-lipoteichoic acid synthesis (n=24), linked, N-acetylglucosamine substituted (TECA5SAI15), EC 2.7.8.-
   Anteisopentadecanoyllipoteichoic acid (n=24), linked, unsubstituted + 24 UDP-N-acetyl-alpha-D-glucosamine(2-) ⇌ Anteisopentadecanoyllipoteichoic acid (n=24), linked, N-acetyl-D-glucosamine + 24 H+ + 24 UDP  (cytosol)
   Genes: IAM_RS08070
   MetaNetX MNXR67461

16. anteisoheptadecanoyl-lipoteichoic acid synthesis (n=24), linked, N-acetylglucosamine substituted (TECA5SAI17), EC 2.7.8.-
   Anteisoheptadecanoyllipoteichoic acid (n=24), linked, unsubstituted + 24 UDP-N-acetyl-alpha-D-glucosamine(2-) ⇌ Anteisoheptadecanoyllipoteichoic acid (n=24), linked, N-acetyl-D-glucosamine + 24 H+ + 24 UDP  (cytosol)
   Genes: IAM_RS08070
   MetaNetX MNXR67458

17. isotetradecanoyl-lipoteichoic acid synthesis (n=24), linked, N-acetylglucosamine substituted (TECA5SI14), EC 2.7.8.-
   Isotetradecanoyllipoteichoic acid (n=24), linked, unsubstituted + 24 UDP-N-acetyl-alpha-D-glucosamine(2-) ⇌ 24 H+ + Isotetradecanoyllipoteichoic acid (n=24), linked, N-acetyl-D-glucosamine + 24 UDP  (cytosol)
   Genes: IAM_RS08070
   MetaNetX MNXR67459

18. isopentadecanoyl-lipoteichoic acid synthesis (n=24), linked, N-acetylglucosamine substituted (TECA5SI15), EC 2.7.8.-
   Isopentadecanoyllipoteichoic acid (n=24), linked, unsubstituted + 24 UDP-N-acetyl-alpha-D-glucosamine(2-) ⇌ 24 H+ + Isopentadecanoyllipoteichoic acid (n=24), linked, N-acetyl-D-glucosamine + 24 UDP  (cytosol)
   Genes: IAM_RS08070
   MetaNetX MNXR67460

19. isohexadecanoyl-lipoteichoic acid synthesis (n=24), linked, N-acetylglucosamine substituted (TECA5SI16), EC 2.7.8.-
   Isohexadecanoyllipoteichoic acid (n=24), linked, unsubstituted + 24 UDP-N-acetyl-alpha-D-glucosamine(2-) ⇌ 24 H+ + Isohexadecanoyllipoteichoic acid (n=24), linked, N-acetyl-D-glucosamine + 24 UDP  (cytosol)
   Genes: IAM_RS08070
   MetaNetX MNXR67462

20. isoheptadecanoyl-lipoteichoic acid synthesis (n=24), linked, N-acetylglucosamine substituted (TECA5SI17), EC 2.7.8.-
   Isoheptadecanoyllipoteichoic acid (n=24), linked, unsubstituted + 24 UDP-N-acetyl-alpha-D-glucosamine(2-) ⇌ 24 H+ + Isoheptadecanoyllipoteichoic acid (n=24), linked, N-acetyl-D-glucosamine + 24 UDP  (cytosol)
   Genes: IAM_RS08070
   MetaNetX MNXR67457

21. UDP-N-acetylenolpyruvoylglucosamine reductase (UAPGR), EC 1.1.1.158
   H+ + NADPH + UDP-N-acetyl-3-O-(1-carboxyvinyl)-D-glucosamine → NADP+ + UDP-N-acetylmuramate  (cytosol)
   Genes: IAM_RS00420
   MetaNetX MNXR55988

22. UDP-N-acetylmuramoyl-L-alanine synthetase (UAMAS), EC 6.3.2.8
   L-alanine + ATP + UDP-N-acetylmuramate → ADP + H+ + phosphate + UDP-N-acetylmuramoyl-L-alanine  (cytosol)
   Genes: IAM_RS16130
   MetaNetX MNXR55986

23. UDP-N-acetylmuramoyl-L-alanyl-D-glutamate synthetase (UAMAGS), EC 6.3.2.9
   ATP + D-Glutamate + UDP-N-acetylmuramoyl-L-alanine → ADP + H+ + phosphate + UDP-N-acetylmuramoyl-L-alanyl-D-glutamate  (cytosol)
   Genes: IAM_RS16115
   MetaNetX MNXR5205

24. UDP-N-acetylmuramoyl-L-alanyl-D-glutamyl-meso-2,6-diaminopimelate synthetase (UAAGDS), EC 6.3.2.13
   meso-2,6-Diaminoheptanedioate + ATP + UDP-N-acetylmuramoyl-L-alanyl-D-glutamate → ADP + H+ + phosphate + UDP-N-acetylmuramoyl-L-alanyl-D-gamma-glutamyl-meso-2,6-diaminopimelate  (cytosol)
   Genes: IAM_RS16100
   MetaNetX MNXR5186

25. UDP-N-acetylmuramoyl-L-alanyl-D-glutamyl-meso-2,6-diaminopimeloyl-D-alanyl-D-alanine synthetase (UGMDDS), EC 6.3.2.15
   D-Alanyl-D-alanine + ATP + UDP-N-acetylmuramoyl-L-alanyl-D-gamma-glutamyl-meso-2,6-diaminopimelate → ADP + H+ + phosphate + UDP-N-acetylmuramoyl-L-alanyl-D-glutamyl-meso-2,6-diaminopimeloyl-D-alanyl-D-alanine  (cytosol)
   MetaNetX MNXR5251

26. phospho-N-acetylmuramoyl-pentapeptide-transferase (meso-2,6-diaminopimelate) (PAPPT3), EC 2.7.8.13
   Undecaprenyl phosphate + UDP-N-acetylmuramoyl-L-alanyl-D-glutamyl-meso-2,6-diaminopimeloyl-D-alanyl-D-alanine → Undecaprenyl-diphospho-N-acetylmuramoyl-L-alanyl-D-glutamyl-meso-2,6-diaminopimeloyl-D-alanyl-D-alanine + UMP  (cytosol)
   Genes: IAM_RS16110
   MetaNetX MNXR4101

27. UDP-N-acetylglucosamine-N-acetylmuramyl-(pentapeptide)pyrophosphoryl-undecaprenol N-acetylglucosamine transferase (UAGPT3), EC 2.4.1.227
   UDP-N-acetyl-alpha-D-glucosamine(2-) + Undecaprenyl-diphospho-N-acetylmuramoyl-L-alanyl-D-glutamyl-meso-2,6-diaminopimeloyl-D-alanyl-D-alanine → H+ + Undecaprenyl-diphospho-N-acetylmuramoyl-(N-acetylglucosamine)-L-ala-D-glu-meso-2,6-diaminopimeloyl-D-ala-D-ala + UDP  (cytosol)
   Genes: IAM_RS16125
   MetaNetX MNXR55985

28. glutamine synthetase (uaagmda) (GLNSP3), EC 6.3.1.2
   ATP + Ammonium + Undecaprenyl-diphospho-N-acetylmuramoyl-(N-acetylglucosamine)-L-ala-D-glu-meso-2,6-diaminopimeloyl-D-ala-D-ala → ADP + H+ + phosphate + Undecaprenyl-diphospho-N-acetylmuramoyl-(N-acetylglucosamine)-L-alanyl-D-glutaminyl-meso-2,6-diaminopimeloyl-D-alanyl-D-alanine  (cytosol)
   Genes: IAM_RS11840
   MetaNetX MNXR83021

29. Peptidoglycan subunit synthesis (PEPGLY)
   Peptidoglycan polymer (n-1 subunits) + H+ + Undecaprenyl-diphospho-N-acetylmuramoyl-(N-acetylglucosamine)-L-ala-D-glu-meso-2,6-diaminopimeloyl-D-ala-D-ala → Peptidoglycan polymer (n subunits) + CO2 + Undecaprenyl diphosphate  (cytosol)
   Genes: IAM_RS11075 or IAM_RS16410
   MetaNetX MNXR67415

30. undecaprenyl-diphosphatase (UDCPDP), EC 3.6.1.27
   H2O + Undecaprenyl diphosphate → H+ + phosphate + Undecaprenyl phosphate  (cytosol)
   Genes: IAM_RS08385
   MetaNetX MNXR55989

31. UDP-N-acetylglucosamine:undecaprenylphosphate N-acetylglucosamine -1-phosphate transferase (ACGAMT), EC 2.7.8.33
   UDP-N-acetyl-alpha-D-glucosamine(2-) + Undecaprenyl phosphate → UMP + Undecaprenyl diphospho N-acetyl-glucosamine  (cytosol)
   Genes: IAM_RS08070
   MetaNetX MNXR81467

32. phospho-N-acetylmuramoyl-pentapeptide-transferase (gamma-glutamate) (PAPPT2), EC 2.7.8.13
   UDP-N-acetylmuramoyl-L-alanyl-gamma-D-glutamyl-L-lysyl-D-alanyl-D-alanine + Undecaprenyl phosphate → Undecaprenyl-diphospho-N-acetylmuramoyl-L-alanyl-gamma-D-glutamyl-L-lysyl-D-alanyl-D-alanine + UMP  (cytosol)
   Genes: IAM_RS16110
   MetaNetX MNXR55822

33. UDP-N-acetylglucosamine-N-acetylmuramyl-(pentapeptide)pyrophosphoryl-undecaprenol N-acetylglucosamine transferase (UAGPT2), EC 2.4.1.227
   Undecaprenyl-diphospho-N-acetylmuramoyl-L-alanyl-gamma-D-glutamyl-L-lysyl-D-alanyl-D-alanine + UDP-N-acetyl-alpha-D-glucosamine(2-) → H+ + Undecaprenyl-diphospho-N-acetylmuramoyl-(N-acetylglucosamine)-L-alanyl-gamma-D-glutamyl-L-lysyl-D-alanyl-D-alanine + UDP  (cytosol)
   Genes: IAM_RS16125
   MetaNetX MNXR55984

34. glutamine synthetase (uaaGgla) (GLNSP2), EC 6.3.1.2
   ATP + Ammonium + Undecaprenyl-diphospho-N-acetylmuramoyl-(N-acetylglucosamine)-L-alanyl-gamma-D-glutamyl-L-lysyl-D-alanyl-D-alanine → ADP + H+ + phosphate + Undecaprenyl-diphospho-N-acetylmuramoyl-(N-acetylglucosamine)-L-alanyl-D-isoglutaminyl-L-lysyl-D-alanyl-D-alanine  (cytosol)
   Genes: IAM_RS11840
   MetaNetX MNXR83020

35. Undecaprenyl diphosphate synthase (UDCPDPS), EC 2.5.1.31
   Farnesyl diphosphate + 8 Isopentenyl diphosphate → 8 Diphosphate + Undecaprenyl diphosphate  (cytosol)
   Genes: IAM_RS16525
   MetaNetX MNXR55990

36. URFGTT, EC 2.1.1.-
   2-Octaprenyl-6-methoxy-1,4-benzoquinone + S-Adenosyl-L-methionine → 2-Octaprenyl-3-methyl-6-methoxy-1,4-benzoquinone + S-Adenosyl-L-homocysteine + H+  (cytosol)
   Genes: 1069495.4.3115_13.peg
   MetaNetX MNXR56039